Cardiolipin Biosynthesis CL(20:5(5Z,8Z,11Z,14Z,17Z)/16:0/18:4(6Z,9Z,12Z,15Z)/18:1(9Z)) (SMP0233720)

Organism: Homo sapiens
Category: Metabolite Pathway / Metabolic

Summary:
Cardiolipin (CL) is an important component of the inner mitochondrial membrane where it constitutes about 20% of the total lipid composition. It is essential for the optimal function of numerous enzymes that are involved in mitochondrial energy metabolism (Wikipedia). Cardiolipin biosynthesis occurs mainly in the mitochondria, but there also exists an alternative synthesis route for CDP-diacylglycerol that takes place in the endoplasmic reticulum. This second route may supplement this pathway. All membrane-localized enzymes are coloured dark green in the image. First, dihydroxyacetone phosphate (or glycerone phosphate) from glycolysis is used by the cytosolic enzyme glycerol-3-phosphate dehydrogenase [NAD(+)] to synthesize sn-glycerol 3-phosphate. Second, the mitochondrial outer membrane enzyme glycerol-3-phosphate acyltransferase esterifies an acyl-group to the sn-1 position of sn-glycerol 3-phosphate to form 1-acyl-sn-glycerol 3-phosphate (lysophosphatidic acid or LPA). Third, the enzyme 1-acyl-sn-glycerol-3-phosphate acyltransferase converts LPA into phosphatidic acid (PA or 1,2-diacyl-sn-glycerol 3-phosphate) by esterifying an acyl-group to the sn-2 position of the glycerol backbone. PA is then transferred to the inner mitochondrial membrane to continue cardiolipin synthesis. Fourth, magnesium-dependent phosphatidate cytidylyltransferase catalyzes the conversion of PA into CDP-diacylglycerol. Fifth, CDP-diacylglycerol--glycerol-3-phosphate 3-phosphatidyltransferase synthesizes phosphatidylglycerophosphate (PGP). Sixth, phosphatidylglycerophosphatase and protein-tyrosine phosphatase dephosphorylates PGP to form phosphatidylglycerol (PG). Last, cardiolipin synthase catalyzes the synthesis of cardiolipin by transferring a phosphatidyl group from a second CDP-diacylglycerol to PG. It requires a divalent metal cation cofactor.

Reactions among these elements:
1. Dihydroxyacetone phosphate + NADH => Glycerol 3-phosphate + NAD; enzyme: Glycerol-3-phosphate dehydrogenase [NAD(+)], cytoplasmic (GPD1)
2. Eicosapentaenoyl-CoA + Glycerol 3-phosphate => Coenzyme A + LysoPA(20:5(5Z,8Z,11Z,14Z,17Z)/0:0); enzyme: Glycerol-3-phosphate acyltransferase (GPAM)

Proteins:
Glycerol-3-phosphate dehydrogenase [NAD(+)], cytoplasmic (GPD1, P21695); 1-Acyl-sn-glycerol-3-phosphate acyltransferase epsilon (AGPAT5, Q9NUQ2); Phosphatidate cytidylyltransferase 2 (CDS2, O95674); CDP-diacylglycerol--glycerol-3-phosphate 3-phosphatidyltransferase, mitochondrial (PGS1, Q32NB8); Phosphatidylglycerophosphatase and protein-tyrosine phosphatase 1 (PTPMT1, Q8WUK0); Cardiolipin synthase (CRLS1, Q9UJA2); Glycerol-3-phosphate acyltransferase

Genes in the diagram:
GPAM

Metabolites:
Coenzyme A; Cytidine monophosphate; Cytidine triphosphate; Dihydroxyacetone phosphate; Eicosapentaenoyl-CoA; Glycerol 3-phosphate; Hydrogen Ion; LysoPA(20:5(5Z,8Z,11Z,14Z,17Z)/0:0); NAD; NADH; PA(20:5(5Z,8Z,11Z,14Z,17Z)/16:0); PG(16:0/16:0); Phosphate; Pyrophosphate; Water

References:
PMID 16678169, PMID 21173190, PMID 22409430, PMID 16460752, PMID 24549054, PMID 7772607, PMID 14702039, PMID 17974005